De Novo Triacylglycerol Biosynthesis TG(16:0/18:4(6Z,9Z,12Z,15Z)/22:0) (SMP0074060, PW075076)

Organism: Bos taurus
Category: Metabolic
Propagated by homology from PW018998

Reactions
1. NADH + Dihydroxyacetone phosphate + Hydrogen Ion => NAD + Glycerol 3-phosphate; catalysed by Glycerol-3-phosphate dehydrogenase [NAD(+)], cytoplasmic (GPD1)
2. Palmityl-CoA + Glycerol 3-phosphate => Coenzyme A + LPA(16:0/0:0); catalysed by Dihydroxyacetone phosphate acyltransferase (GNPAT)
3. Transport: LPA(16:0/0:0) [Mitochondrial Outer Membrane] => LPA(16:0/0:0) [Endoplasmic Reticulum Membrane]
4. LPA(16:0/0:0) + Stearidonoyl-CoA => Coenzyme A + PA(16:0/18:4(6Z,9Z,12Z,15Z)); catalysed by 1-acyl-sn-glycerol-3-phosphate acyltransferase alpha (AGPAT1)
5. PA(16:0/18:4(6Z,9Z,12Z,15Z)) + Water => DG(16:0/18:4(6Z,9Z,12Z,15Z)/0:0) + Phosphate; catalysed by Lipin 1 (LPIN1)
6. DG(16:0/18:4(6Z,9Z,12Z,15Z)/0:0) + Docosanoyl-CoA => Coenzyme A + TG(16:0/18:4(6Z,9Z,12Z,15Z)/22:0); catalysed by Diacylglycerol O-acyltransferase 1 (DGAT1)

Linked pathways
Glycolysis via Dihydroxyacetone phosphate

Proteins
Glycerol-3-phosphate dehydrogenase [NAD(+)], cytoplasmic (GPD1, Q5EA88); Dihydroxyacetone phosphate acyltransferase (GNPAT, A4IF87); Lipin 1 (LPIN1, E1BPE8); Diacylglycerol O-acyltransferase 1 (DGAT1, Q8MK44); 1-acyl-sn-glycerol-3-phosphate acyltransferase alpha (AGPAT1, Q95JH2)

Metabolites
Coenzyme A; DG(16:0/18:4(6Z,9Z,12Z,15Z)/0:0); Dihydroxyacetone phosphate; Docosanoyl-CoA; Glycerol 3-phosphate; Hydrogen Ion; LPA(16:0/0:0); NAD; NADH; PA(16:0/18:4(6Z,9Z,12Z,15Z)); Palmityl-CoA; Phosphate; Stearidonoyl-CoA; TG(16:0/18:4(6Z,9Z,12Z,15Z)/22:0); Water

Summary
A triglyceride (TG, triacylglycerol, TAG, or triacylglyceride) is an ester derived from glycerol and three fatty acids. Triglycerides are the main constituents of body fat in humans and other animals, as well as vegetable fat. They are also present in the blood to enable the bidirectional transference of adipose fat and blood glucose from the liver, and are a major component of human skin oils (Wikipedia). De novo biosynthesis of triglycerides is also known as the phosphatidic acid pathway, and it is mainly associated with the liver and adipose tissue. All membrane-localized enzymes are coloured dark green in the image. First, dihydroxyacetone phosphate (or glycerone phosphate) from glycolysis is used by the cytosolic enzyme glycerol-3-phosphate dehydrogenase [NAD(+)] to synthesize sn-glycerol 3-phosphate. Second, the mitochondrial outer membrane enzyme glycerol-3-phosphate acyltransferase esterifies an acyl-group to the sn-1 position of sn-glycerol 3-phosphate to form 1-acyl-sn-glycerol 3-phosphate (lysophosphatidic acid or LPA). The next three steps are localized to the endoplasmic reticulum membrane. The enzyme 1-acyl-sn-glycerol-3-phosphate acyltransferase converts LPA into phosphatidic acid (1,2-diacyl-sn-glycerol 3-phosphate) by esterifying an acyl-group to the sn-2 position of the glycerol backbone. Next, magnesium-dependent phosphatidate phosphatase catalyzes the conversion of phosphatidic acid into diacylglycerol. Last, the enzyme diacylglycerol O-acyltransferase synthesizes triacylglycerol from diacylglycerol and a fatty acyl-CoA.

References
PMID 8944226